Cardiolipin Biosynthesis CL(14:1(9Z)/18:1(9Z)/20:1(11Z)/20:1(11Z)) (SMP0097484, PW098507)

Organism: Drosophila melanogaster
Category: Metabolite Pathway / Metabolic

Description:
Cardiolipin (CL) is an important component of the inner mitochondrial membrane where it constitutes about 20% of the total lipid composition. It is essential for the optimal function of numerous enzymes that are involved in mitochondrial energy metabolism (Wikipedia). Cardiolipin biosynthesis occurs mainly in the mitochondria, but there also exists an alternative synthesis route for CDP-diacylglycerol that takes place in the endoplasmic reticulum. This second route may supplement this pathway. All membrane-localized enzymes are coloured dark green in the image. First, dihydroxyacetone phosphate (or glycerone phosphate) from glycolysis is used by the cytosolic enzyme glycerol-3-phosphate dehydrogenase [NAD(+)] to synthesize sn-glycerol 3-phosphate. Second, the mitochondrial outer membrane enzyme glycerol-3-phosphate acyltransferase esterifies an acyl-group to the sn-1 position of sn-glycerol 3-phosphate to form 1-acyl-sn-glycerol 3-phosphate (lysophosphatidic acid or LPA). Third, the enzyme 1-acyl-sn-glycerol-3-phosphate acyltransferase converts LPA into phosphatidic acid (PA or 1,2-diacyl-sn-glycerol 3-phosphate) by esterifying an acyl-group to the sn-2 position of the glycerol backbone. PA is then transferred to the inner mitochondrial membrane to continue cardiolipin synthesis. Fourth, magnesium-dependent phosphatidate cytidylyltransferase catalyzes the conversion of PA into CDP-diacylglycerol. Fifth, CDP-diacylglycerol--glycerol-3-phosphate 3-phosphatidyltransferase synthesizes phosphatidylglycerophosphate (PGP). Sixth, phosphatidylglycerophosphatase and protein-tyrosine phosphatase dephosphorylates PGP to form phosphatidylglycerol (PG). Last, cardiolipin synthase catalyzes the synthesis of cardiolipin by transferring a phosphatidyl group from a second CDP-diacylglycerol to PG. It requires a divalent metal cation cofactor.

Reactions and transport:
1. NADH + Dihydroxyacetone phosphate + Hydrogen Ion => NAD + Glycerol 3-phosphate; catalyst: Glycerol-3-phosphate dehydrogenase [NAD(+)], cytoplasmic (Gpdh)
2. Myristoleoyl-CoA + Glycerol 3-phosphate => Coenzyme A + LPA(14:1(9Z)/0:0); catalyst: BcDNA.GH07066 (mino)
3. Oleoyl-CoA + LPA(14:1(9Z)/0:0) => Coenzyme A + PA(14:1(9Z)/18:1(9Z)); catalyst: 1-acyl-sn-glycerol-3-phosphate acyltransferase (Agpat1)
4. Transport: PA(14:1(9Z)/18:1(9Z)) [Mitochondrial Outer Membrane] => PA(14:1(9Z)/18:1(9Z)) [Mitochondrial Inner Membrane]
5. Cytidine triphosphate + PA(14:1(9Z)/18:1(9Z)) => CDP-DG(14:1(9Z)/18:1(9Z)) + Pyrophosphate; catalyst: Phosphatidate cytidylyltransferase (CdsA-RA); EC 2.7.7.41
6. CDP-DG(14:1(9Z)/18:1(9Z)) + Glycerol 3-phosphate => Cytidine monophosphate + PGP(14:1(9Z)/18:1(9Z)); catalyst: CDP-diacylglycerol--glycerol-3-phosphate 3-phosphatidyltransferase (PL D); EC 2.7.8.5
7. Water + PGP(14:1(9Z)/18:1(9Z)) => PG(14:1(9Z)/18:1(9Z)) + Phosphate; catalyst: Phosphatidylglycerophosphatase and protein-tyrosine phosphatase 1 (PTPMT1)
8. CDP-DG(20:1(11Z)/20:1(11Z)) + PG(14:1(9Z)/18:1(9Z)) => Cytidine monophosphate + CL(14:1(9Z)/18:1(9Z)/20:1(11Z)/20:1(11Z)); catalyst: Probable cardiolipin synthase (CMP-forming) (CLS)

Linked pathways:
Glycolysis via Dihydroxyacetone phosphate

Proteins:
Phosphatidate cytidylyltransferase (CdsA-RA, B6IDT4); BcDNA.GH07066 (mino, Q9Y137); 1-acyl-sn-glycerol-3-phosphate acyltransferase (Agpat1, Q9VYJ4); Glycerol-3-phosphate dehydrogenase [NAD(+)], cytoplasmic (Gpdh, Q9VML0); CDP-diacylglycerol--glycerol-3-phosphate 3-phosphatidyltransferase (PL D, Q9VE36); Phosphatidylglycerophosphatase and protein-tyrosine phosphatase 1 (PTPMT1, Q9VCI6); Probable cardiolipin synthase (CMP-forming) (CLS, Q9VBN4)

Metabolites:
CDP-DG(14:1(9Z)/18:1(9Z)); CDP-DG(20:1(11Z)/20:1(11Z)); CL(14:1(9Z)/18:1(9Z)/20:1(11Z)/20:1(11Z)); Coenzyme A; Cytidine monophosphate; Cytidine triphosphate; Dihydroxyacetone phosphate; Glycerol 3-phosphate; Hydrogen Ion; LPA(14:1(9Z)/0:0); Myristoleoyl-CoA; NAD; NADH; Oleoyl-CoA; PA(14:1(9Z)/18:1(9Z)); PG(14:1(9Z)/18:1(9Z)); PGP(14:1(9Z)/18:1(9Z)); Phosphate; Pyrophosphate; Water

References:
PMID 21676256, PMID 22409430, PMID 21985965, PMID 10731132, PMID 12537568, PMID 12537572